Glycerophospholipid metabolism in an organism or community that the file does not name
Subsystem of AA7 (Toepfer-Lab/C7-maize-syncom), a genome-scale metabolic model of an organism or community that the file does not name. It holds 94 reactions and 26 genes.
The model file names no subsystems; reactions are grouped by the subsystem or pathway that their identifiers have in BiGG, VMH, KEGG or MetaCyc, so a group may be only a fragment of its pathway.

1. 2 acyl acyl carrier protein glycerophospho glycerol acyltransferase  n C160
   2-Acyl-sn-glycero-3-phosphoglycerol (n-C16:0) + Palmitoyl-ACP (n-C16:0ACP) => Acyl carrier protein + Phosphatidylglycerol (dihexadecanoyl, n-C16:0)  (cytosol)
   Genes: WP_079226901.1

2. 2 acyl acyl carrier protein glycerophospho glycerol acyltransferase  n C160
   2-Acyl-sn-glycero-3-phosphoglycerol (n-C18:1) + Cis-octadec-11-enoyl-[acyl-carrier protein] (n-C18:1) => Acyl carrier protein + Phosphatidylglycerol (dioctadec-11-enoyl, n-C18:1)  (cytosol)
   Genes: WP_079226901.1

3. 2 acyl acyl carrier protein glycerophospho glycerol acyltransferase  n C160
   2-Acyl-sn-glycero-3-phosphoethanolamine (n-C16:0) + Palmitoyl-ACP (n-C16:0ACP) => Acyl carrier protein + Phosphatidylethanolamine (dihexadecanoyl, n-C16:0)  (cytosol)
   Genes: WP_079226901.1

4. 2 acyl acyl carrier protein glycerophospho glycerol acyltransferase  n C160
   2-Acyl-sn-glycero-3-phosphoethanolamine (n-C18:1) + Cis-octadec-11-enoyl-[acyl-carrier protein] (n-C18:1) => Acyl carrier protein + Phosphatidylethanolamine (dioctadec-11-enoyl, n-C18:1)  (cytosol)
   Genes: WP_079226901.1

5. 2-acyl-glycerophospho-ethanolamine acyltransferase (n-C18:0), EC 2.3.1.40
   2-Acyl-sn-glycero-3-phosphoethanolamine (n-C18:0) + ATP + Octadecanoate (n-C18:0) => AMP + Phosphatidylethanolamine (dioctadecanoyl, n-C18:0) + Diphosphate  (cytosol)

6. Acyl-(acyl carrier protein):phosphate acyltransferase (C16:0)
   H+ + Palmitoyl-ACP (n-C16:0ACP) + Phosphate => Acyl carrier protein + Hexadecanoyl-phosphate (n-C16:0)  (cytosol)
   Genes: WP_008096410.1 or (WP_008096410.1 and WP_079227052.1)

7. Acyl-phosphate:glycerol-3-phosphate acyltransferase (C16:0)
   Glycerol 3-phosphate + Hexadecanoyl-phosphate (n-C16:0) => 1-hexadecanoyl-sn-glycerol 3-phosphate + H+ + Phosphate  (cytosol)
   Genes: WP_079226312.1

8. 1-hexadecanoyl-sn-glycerol 3-phosphate O-acyltransferase (n-C16:0), EC 2.3.1.51
   1-hexadecanoyl-sn-glycerol 3-phosphate + Palmitoyl-ACP (n-C16:0ACP) => Acyl carrier protein + 1,2-dihexadecanoyl-sn-glycerol 3-phosphate  (cytosol)
   Genes: WP_079226917.1 or WP_079227004.1 or WP_079230252.1

9. CDP-diacylglycerol synthetase (n-C16:0), EC 2.7.7.41
   CTP + H+ + 1,2-dihexadecanoyl-sn-glycerol 3-phosphate => CDP-1,2-dihexadecanoylglycerol + Diphosphate  (cytosol)
   Genes: WP_079229460.1

10. CDPPT160
   CDP-1,2-dihexadecanoylglycerol + Myo-Inositol => CMP + H+ + Phosphatidyl 1D myo inositol  (cytosol)

11. Phosphatidylglycerol synthase (n-C16:0), EC 2.7.8.5
   CDP-1,2-dihexadecanoylglycerol + Glycerol 3-phosphate => CMP + H+ + Phosphatidylglycerophosphate (dihexadecanoyl, n-C16:0)  (cytosol)
   Genes: WP_079228888.1

12. Phosphatidylglycerol phosphate phosphatase (n-C16:0), EC 3.1.3.27
   H2O + Phosphatidylglycerophosphate (dihexadecanoyl, n-C16:0) => Phosphatidylglycerol (dihexadecanoyl, n-C16:0) + Phosphate  (cytosol)
   Genes: WP_027917812.1 or WP_079226402.1

13. Phosphatidylserine syntase (n-C16:0), EC 2.7.8.8
   CDP-1,2-dihexadecanoylglycerol + L-Serine => CMP + H+ + Phosphatidylserine (dihexadecanoyl, n-C16:0)  (cytosol)
   Genes: WP_027917652.1 or WP_079228757.1

14. Phosphatidylserine decarboxylase (n-C16:0), EC 4.1.1.65
   H+ + Phosphatidylserine (dihexadecanoyl, n-C16:0) => CO2 + Phosphatidylethanolamine (dihexadecanoyl, n-C16:0)  (cytosol)
   Genes: WP_079229926.1

15. Acyl-(acyl carrier protein):phosphate acyltransferase (C18:1)
   H+ + Cis-octadec-11-enoyl-[acyl-carrier protein] (n-C18:1) + Phosphate => Acyl carrier protein + Octadecanoyl-phosphate (n-C18:1)  (cytosol)
   Genes: WP_008096410.1 or (WP_008096410.1 and WP_079227052.1)

16. Acyl-phosphate:glycerol-3-phosphate acyltransferase (C18:1)
   Glycerol 3-phosphate + Octadecanoyl-phosphate (n-C18:1) => 1-octadec-11-enoyl-sn-glycerol 3-phosphate + H+ + Phosphate  (cytosol)
   Genes: WP_079226312.1

17. 1-octadec-7-enoyl-sn-glycerol 3-phosphate O-acyltransferase (n-C18:1), EC 2.3.1.51
   1-octadec-11-enoyl-sn-glycerol 3-phosphate + Cis-octadec-11-enoyl-[acyl-carrier protein] (n-C18:1) => Acyl carrier protein + 1,2-dioctadec-11-enoyl-sn-glycerol 3-phosphate  (cytosol)
   Genes: WP_079227004.1 or WP_079230252.1

18. CDP-diacylglycerol synthetase (n-C18:1), EC 2.7.7.41
   CTP + H+ + 1,2-dioctadec-11-enoyl-sn-glycerol 3-phosphate => CDP-1,2-dioctadec-11-enoylglycerol + Diphosphate  (cytosol)
   Genes: WP_079229460.1

19. Phosphatidylglycerol synthase (n-C18:1), EC 2.7.8.5
   CDP-1,2-dioctadec-11-enoylglycerol + Glycerol 3-phosphate => CMP + H+ + Phosphatidylglycerophosphate (dioctadec-11-enoyl, n-C18:1)  (cytosol)
   Genes: WP_079228888.1

20. Phosphatidylglycerol phosphate phosphatase (n-C18:1), EC 3.1.3.27
   H2O + Phosphatidylglycerophosphate (dioctadec-11-enoyl, n-C18:1) => Phosphatidylglycerol (dioctadec-11-enoyl, n-C18:1) + Phosphate  (cytosol)
   Genes: WP_027917812.1

21. Phosphatidylserine syntase (n-C18:1), EC 2.7.8.8
   CDP-1,2-dioctadec-11-enoylglycerol + L-Serine => CMP + H+ + Phosphatidylserine (dioctadec-11-enoyl, n-C18:1)  (cytosol)
   Genes: WP_027917652.1 or WP_079228757.1

22. Phosphatidylserine decarboxylase (n-C18:1), EC 4.1.1.65
   H+ + Phosphatidylserine (dioctadec-11-enoyl, n-C18:1) => CO2 + Phosphatidylethanolamine (dioctadec-11-enoyl, n-C18:1)  (cytosol)
   Genes: WP_079229926.1

23. Diacylglycerol kinase (n-C12:0)
   1,2-Diacyl-sn-glycerol (didodecanoyl, n-C12:0) + ATP => ADP + H+ + 1,2-didodecanoyl-sn-glycerol 3-phosphate  (cytosol)
   Genes: WP_060484470.1

24. CDP-diacylglycerol synthetase (n-C12:0), EC 2.7.7.41
   CTP + H+ + 1,2-didodecanoyl-sn-glycerol 3-phosphate => CDP-1,2-didodecanoylglycerol + Diphosphate  (cytosol)
   Genes: WP_079229460.1

25. Phosphatidylglycerol synthase (n-C12:0), EC 2.7.8.5
   CDP-1,2-didodecanoylglycerol + Glycerol 3-phosphate => CMP + H+ + Phosphatidylglycerophosphate (didodecanoyl, n-C12:0)  (cytosol)
   Genes: WP_079228888.1

26. Phosphatidylglycerol phosphate phosphatase (n-C14:0), EC 3.1.3.27
   H2O + Phosphatidylglycerophosphate (didodecanoyl, n-C12:0) => Phosphatidylglycerol (didodecanoyl, n-C12:0) + Phosphate  (cytosol)
   Genes: WP_027917812.1

27. Diacylglycerol kinase (n-C14:0)
   1,2-Diacyl-sn-glycerol (ditetradecanoyl, n-C14:0) + ATP => ADP + H+ + 1,2-ditetradecanoyl-sn-glycerol 3-phosphate  (cytosol)
   Genes: WP_060484470.1

28. CDP-diacylglycerol synthetase (n-C14:0), EC 2.7.7.41
   CTP + H+ + 1,2-ditetradecanoyl-sn-glycerol 3-phosphate => CDP-1,2-ditetradecanoylglycerol + Diphosphate  (cytosol)
   Genes: WP_079229460.1

29. Phosphatidylglycerol synthase (n-C14:0)
   CDP-1,2-ditetradecanoylglycerol + Glycerol 3-phosphate => CMP + H+ + Phosphatidylglycerophosphate (ditetradecanoyl, n-C14:0)  (cytosol)
   Genes: WP_079228888.1

30. Phosphatidylglycerol phosphate phosphatase (n-C14:0)
   H2O + Phosphatidylglycerophosphate (ditetradecanoyl, n-C14:0) => Phosphatidylglycerol (ditetradecanoyl, n-C14:0) + Phosphate  (cytosol)
   Genes: WP_027917812.1

31. Diacylglycerol kinase (n-C14:1)
   1,2-Diacyl-sn-glycerol (ditetradec-7-enoyl, n-C14:1) + ATP => ADP + H+ + 1,2-ditetradec-7-enoyl-sn-glycerol 3-phosphate  (cytosol)
   Genes: WP_060484470.1

32. CDP-diacylglycerol synthetase (n-C14:1), EC 2.7.7.41
   CTP + H+ + 1,2-ditetradec-7-enoyl-sn-glycerol 3-phosphate => CDP-1,2-ditetradec-7-enoylglycerol + Diphosphate  (cytosol)
   Genes: WP_079229460.1

33. Phosphatidylglycerol synthase (n-C14:1)
   CDP-1,2-ditetradec-7-enoylglycerol + Glycerol 3-phosphate => CMP + H+ + Phosphatidylglycerophosphate (ditetradec-7-enoyl, n-C14:1)  (cytosol)
   Genes: WP_079228888.1

34. Phosphatidylglycerol phosphate phosphatase (n-C14:1)
   H2O + Phosphatidylglycerophosphate (ditetradec-7-enoyl, n-C14:1) => Phosphatidylglycerol (ditetradec-7-enoyl, n-C14:1) + Phosphate  (cytosol)
   Genes: WP_027917812.1

35. Diacylglycerol kinase (n-C16:0), EC 2.7.1.107
   1,2-Diacyl-sn-glycerol (dihexadecanoyl, n-C16:0) + ATP => ADP + H+ + 1,2-dihexadecanoyl-sn-glycerol 3-phosphate  (cytosol)
   Genes: WP_060484470.1 or WP_079227142.1

36. Diacylglycerol kinase (n-C16:1)
   1,2-Diacyl-sn-glycerol (dihexadec-9-enoyl, n-C16:1) + ATP => ADP + H+ + 1,2-dihexadec-9-enoyl-sn-glycerol 3-phosphate  (cytosol)
   Genes: WP_060484470.1

37. CDP-diacylglycerol synthetase (n-C16:1), EC 2.7.7.41
   CTP + H+ + 1,2-dihexadec-9-enoyl-sn-glycerol 3-phosphate => CDP-1,2-dihexadec-9-enoylglycerol + Diphosphate  (cytosol)
   Genes: WP_079229460.1

38. Phosphatidylglycerol synthase (n-C16:1), EC 2.7.8.5
   CDP-1,2-dihexadec-9-enoylglycerol + Glycerol 3-phosphate => CMP + H+ + Phosphatidylglycerophosphate (dihexadec-9-enoyl, n-C16:1)  (cytosol)
   Genes: WP_079228888.1

39. Phosphatidylglycerol phosphate phosphatase (n-C16:1), EC 3.1.3.27
   H2O + Phosphatidylglycerophosphate (dihexadec-9-enoyl, n-C16:1) => Phosphatidylglycerol (dihexadec-9-enoyl, n-C16:1) + Phosphate  (cytosol)
   Genes: WP_027917812.1

40. Phosphatidylserine syntase (n-C16:1), EC 2.7.8.8
   CDP-1,2-dihexadec-9-enoylglycerol + L-Serine => CMP + H+ + Phosphatidylserine (dihexadec-9-enoyl, n-C16:1)  (cytosol)
   Genes: WP_027917652.1 or WP_079228757.1

41. Phosphatidylserine decarboxylase (n-C16:1), EC 4.1.1.65
   H+ + Phosphatidylserine (dihexadec-9-enoyl, n-C16:1) => CO2 + Phosphatidylethanolamine (dihexadec-9enoyl, n-C16:1)  (cytosol)
   Genes: WP_079229926.1

42. Diacylglycerol kinase (n-C18:0)
   1,2-Diacyl-sn-glycerol (dioctadecanoyl, n-C18:0) + ATP => ADP + H+ + 1,2-dioctadecanoyl-sn-glycerol 3-phosphate  (cytosol)
   Genes: WP_060484470.1

43. CDP-diacylglycerol synthetase (n-C18:0), EC 2.7.7.41
   CTP + H+ + 1,2-dioctadecanoyl-sn-glycerol 3-phosphate => CDP-1,2-dioctadecanoylglycerol + Diphosphate  (cytosol)
   Genes: WP_079229460.1

44. Phosphatidylglycerol synthase (n-C18:0), EC 2.7.8.5
   CDP-1,2-dioctadecanoylglycerol + Glycerol 3-phosphate => CMP + H+ + Phosphatidylglycerophosphate (dioctadecanoyl, n-C18:0)  (cytosol)
   Genes: WP_079228888.1

45. Phosphatidylglycerol phosphate phosphatase (n-C18:0), EC 3.1.3.27
   H2O + Phosphatidylglycerophosphate (dioctadecanoyl, n-C18:0) => Phosphatidylglycerol (dioctadecanoyl, n-C18:0) + Phosphate  (cytosol)
   Genes: WP_027917812.1

46. Diacylglycerol kinase (n-C18:1)
   1,2-Diacyl-sn-glycerol (dioctadec-11-enoyl, n-C18:1) + ATP => ADP + H+ + 1,2-dioctadec-11-enoyl-sn-glycerol 3-phosphate  (cytosol)
   Genes: WP_060484470.1

47. Lysophospholipase L2 (2-acylglycerophosphoethanolamine, n-C16:0), EC 3.1.1.5
   2-Acyl-sn-glycero-3-phosphoethanolamine (n-C16:0) + H2O => Sn-Glycero-3-phosphoethanolamine + H+ + Hexadecanoate (n-C16:0)  (cytosol)
   Genes: WP_079229259.1

48. Glycerophosphodiester phosphodiesterase (Glycerophosphoethanolamine), EC 3.1.4.2, 3.1.4.46
   Sn-Glycero-3-phosphoethanolamine + H2O => Ethanolamine + Glycerol 3-phosphate + H+  (cytosol)
   Genes: WP_079227163.1 or WP_416171806.1

49. Glycerol-3-phosphate acyltransferase (C16:0), EC 2.3.1.15
   Glycerol 3-phosphate + Palmitoyl-ACP (n-C16:0ACP) => 1-hexadecanoyl-sn-glycerol 3-phosphate + Acyl carrier protein  (cytosol)
   Genes: WP_008096410.1 or WP_079229469.1

50. Glycerol-3-phosphate acyltransferase (C18:1), EC 2.3.1.15
   Glycerol 3-phosphate + Cis-octadec-11-enoyl-[acyl-carrier protein] (n-C18:1) => 1-octadec-11-enoyl-sn-glycerol 3-phosphate + Acyl carrier protein  (cytosol)
   Genes: WP_008096410.1 or WP_079229469.1

51. Lysophospholipase L2 (2-acylglycerophosphoglycerol, n-C16:1)
   2-Acyl-sn-glycero-3-phosphoglycerol (n-C16:1) + H2O => Glycerophosphoglycerol + H+ + Hexadecenoate (n-C16:1)  (cytosol)

52. Glycerophosphodiester phosphodiesterase (Glycerophosphoglycerol), EC 3.1.4.46
   Glycerophosphoglycerol + H2O => Glycerol 3-phosphate + Glycerol + H+  (cytosol)
   Genes: WP_079227163.1 or WP_416171806.1

53. 2-acyl-glycerophospho-ethanolamine acyltransferase (n-C16:1)
   2-Acyl-sn-glycero-3-phosphoethanolamine (n-C16:1) + ATP + Hexadecenoate (n-C16:1) => AMP + Phosphatidylethanolamine (dihexadec-9enoyl, n-C16:1) + Diphosphate  (cytosol)

54. Phosphatidylglycerol phosphate phosphatase (periplasm, n-C14:0), EC 3.1.3.27
   H2O + Phosphatidylglycerophosphate (didodecanoyl, n-C12:0) => Phosphatidylglycerol (didodecanoyl, n-C12:0) + Phosphate  (periplasm)
   Genes: WP_027917812.1

55. Cardiolipin synthase (periplasmic, n-C12:0)
   2 Phosphatidylglycerol (didodecanoyl, n-C12:0) <=> Cardiolipin (tetradodecanoyl, n-C12:0) + Glycerol  (periplasm)
   Genes: WP_079226677.1 or WP_079228117.1 or WP_079230276.1 or WP_079230334.1

56. Cardiolipin hydrolase (periplasm, n-C12:0)
   Cardiolipin (tetradodecanoyl, n-C12:0) + H2O => H+ + 1,2-didodecanoyl-sn-glycerol 3-phosphate + Phosphatidylglycerol (didodecanoyl, n-C12:0)  (periplasm)

57. Phosphatidate phosphatase (periplasmic, n-C12:0)
   H2O + 1,2-didodecanoyl-sn-glycerol 3-phosphate => 1,2-Diacyl-sn-glycerol (didodecanoyl, n-C12:0) + Phosphate  (periplasm)

58. Cardiolipin synthase (periplasmic, n-C14:0)
   2 Phosphatidylglycerol (ditetradecanoyl, n-C14:0) <=> Cardiolipin (tetratetradecanoyl, n-C14:0) + Glycerol  (periplasm)
   Genes: WP_079226677.1 or WP_079228117.1 or WP_079230276.1 or WP_079230334.1

59. Cardiolipin hydrolase (periplasm, n-C14:0)
   Cardiolipin (tetratetradecanoyl, n-C14:0) + H2O => H+ + 1,2-ditetradecanoyl-sn-glycerol 3-phosphate + Phosphatidylglycerol (ditetradecanoyl, n-C14:0)  (periplasm)

60. Phosphatidate phosphatase (periplasmic, n-C14:0)
   H2O + 1,2-ditetradecanoyl-sn-glycerol 3-phosphate => 1,2-Diacyl-sn-glycerol (ditetradecanoyl, n-C14:0) + Phosphate  (periplasm)

61. Cardiolipin synthase (periplasmic, n-C14:1)
   2 Phosphatidylglycerol (ditetradec-7-enoyl, n-C14:1) <=> Cardiolipin (tetratetradec-7-enoyl, n-C14:1) + Glycerol  (periplasm)
   Genes: WP_079226677.1 or WP_079228117.1 or WP_079230276.1 or WP_079230334.1

62. Cardiolipin hydrolase (periplasm, n-C14:1)
   Cardiolipin (tetratetradec-7-enoyl, n-C14:1) + H2O => H+ + 1,2-ditetradec-7-enoyl-sn-glycerol 3-phosphate + Phosphatidylglycerol (ditetradec-7-enoyl, n-C14:1)  (periplasm)

63. Phosphatidate phosphatase (periplasmic, n-C14:1)
   H2O + 1,2-ditetradec-7-enoyl-sn-glycerol 3-phosphate => 1,2-Diacyl-sn-glycerol (ditetradec-7-enoyl, n-C14:1) + Phosphate  (periplasm)

64. Cardiolipin synthase (periplasmic, n-C16:0)
   2 Phosphatidylglycerol (dihexadecanoyl, n-C16:0) <=> Cardiolipin (tetrahexadecanoyl, n-C16:0) + Glycerol  (periplasm)
   Genes: WP_079226677.1 or WP_079228117.1 or WP_079230276.1 or WP_079230334.1

65. Cardiolipin hydrolase (periplasm, n-C16:0)
   Cardiolipin (tetrahexadecanoyl, n-C16:0) + H2O => H+ + 1,2-dihexadecanoyl-sn-glycerol 3-phosphate + Phosphatidylglycerol (dihexadecanoyl, n-C16:0)  (periplasm)

66. Phosphatidate phosphatase (periplasmic, n-C16:0), EC 3.1.3.4
   H2O + 1,2-dihexadecanoyl-sn-glycerol 3-phosphate => 1,2-Diacyl-sn-glycerol (dihexadecanoyl, n-C16:0) + Phosphate  (periplasm)

67. Phospholipase A1 (phosphatidylglycerol, n-C16:0) (periplasm)
   H2O + Phosphatidylglycerol (dihexadecanoyl, n-C16:0) => 2-Acyl-sn-glycero-3-phosphoglycerol (n-C16:0) + H+ + Hexadecanoate (n-C16:0)  (periplasm)

68. Cardiolipin synthase (periplasmic, n-C16:1)
   2 Phosphatidylglycerol (dihexadec-9-enoyl, n-C16:1) <=> Cardiolipin (tetrahexadec-9-enoyl, n-C16:1) + Glycerol  (periplasm)
   Genes: WP_079226677.1 or WP_079228117.1 or WP_079230276.1 or WP_079230334.1

69. Cardiolipin hydrolase (periplasm, n-C16:1)
   Cardiolipin (tetrahexadec-9-enoyl, n-C16:1) + H2O => H+ + 1,2-dihexadec-9-enoyl-sn-glycerol 3-phosphate + Phosphatidylglycerol (dihexadec-9-enoyl, n-C16:1)  (periplasm)

70. Phosphatidate phosphatase (periplasmic, n-C16:1)
   H2O + 1,2-dihexadec-9-enoyl-sn-glycerol 3-phosphate => 1,2-Diacyl-sn-glycerol (dihexadec-9-enoyl, n-C16:1) + Phosphate  (periplasm)

71. Phospholipase A1 (phosphatidylglycerol, n-C16:1) (periplasm)
   H2O + Phosphatidylglycerol (dihexadec-9-enoyl, n-C16:1) => 2-Acyl-sn-glycero-3-phosphoglycerol (n-C16:1) + H+ + Hexadecenoate (n-C16:1)  (periplasm)

72. Cardiolipin synthase (periplasmic, n-C18:0)
   2 Phosphatidylglycerol (dioctadecanoyl, n-C18:0) <=> Cardiolipin (tetraoctadecanoyl, n-C18:0) + Glycerol  (periplasm)
   Genes: WP_079226677.1 or WP_079228117.1 or WP_079230276.1 or WP_079230334.1

73. Cardiolipin hydrolase (periplasm, n-C18:0)
   Cardiolipin (tetraoctadecanoyl, n-C18:0) + H2O => H+ + 1,2-dioctadecanoyl-sn-glycerol 3-phosphate + Phosphatidylglycerol (dioctadecanoyl, n-C18:0)  (periplasm)

74. Phosphatidate phosphatase (periplasmic, n-C18:0)
   H2O + 1,2-dioctadecanoyl-sn-glycerol 3-phosphate => 1,2-Diacyl-sn-glycerol (dioctadecanoyl, n-C18:0) + Phosphate  (periplasm)

75. Cardiolipin synthase (periplasmic, n-C18:1)
   2 Phosphatidylglycerol (dioctadec-11-enoyl, n-C18:1) <=> Cardiolipin (tetraoctadec-11-enoyl, n-C18:1) + Glycerol  (periplasm)
   Genes: WP_079226677.1 or WP_079228117.1 or WP_079230276.1 or WP_079230334.1

76. Cardiolipin hydrolase (periplasm, n-C18:1)
   Cardiolipin (tetraoctadec-11-enoyl, n-C18:1) + H2O => H+ + 1,2-dioctadec-11-enoyl-sn-glycerol 3-phosphate + Phosphatidylglycerol (dioctadec-11-enoyl, n-C18:1)  (periplasm)

77. Phosphatidate phosphatase (periplasmic, n-C18:1)
   H2O + 1,2-dioctadec-11-enoyl-sn-glycerol 3-phosphate => 1,2-Diacyl-sn-glycerol (dioctadec-11-enoyl, n-C18:1) + Phosphate  (periplasm)

78. Phospholipase A1 (phosphatidylglycerol, n-C18:1) (periplasm)
   H2O + Phosphatidylglycerol (dioctadec-11-enoyl, n-C18:1) => 2-Acyl-sn-glycero-3-phosphoglycerol (n-C18:1) + H+ + Octadecenoate (n-C18:1)  (periplasm)

79. Phospholipase A2 (phosphatidylglycerol, n-C18:1) (periplasm)
   H2O + Phosphatidylglycerol (dioctadec-11-enoyl, n-C18:1) => 1-Acyl-sn-glycero-3-phosphoglycerol (n-C18:1) + H+ + Octadecenoate (n-C18:1)  (periplasm)

80. Lysophospholipase L1  2 acylglycerophosphoglycerol  n C181   periplasm
   1-Acyl-sn-glycero-3-phosphoglycerol (n-C18:1) + H2O => Glycerophosphoglycerol + H+ + Vaccenic acid  (periplasm)
   Genes: WP_079227219.1

81. Phosphatidylglycerol phosphate phosphatase (periplasm, n-C14:0)
   H2O + Phosphatidylglycerophosphate (ditetradecanoyl, n-C14:0) => Phosphatidylglycerol (ditetradecanoyl, n-C14:0) + Phosphate  (periplasm)
   Genes: WP_027917812.1

82. Phosphatidylglycerol phosphate phosphatase (periplasm, n-C14:1)
   H2O + Phosphatidylglycerophosphate (ditetradec-7-enoyl, n-C14:1) => Phosphatidylglycerol (ditetradec-7-enoyl, n-C14:1) + Phosphate  (periplasm)
   Genes: WP_027917812.1

83. Phosphatidylglycerol phosphate phosphatase (periplasm, n-C16:0), EC 3.1.3.27
   H2O + Phosphatidylglycerophosphate (dihexadecanoyl, n-C16:0) => Phosphatidylglycerol (dihexadecanoyl, n-C16:0) + Phosphate  (periplasm)
   Genes: WP_027917812.1

84. Phosphatidylglycerol phosphate phosphatase (periplasm, n-C16:1), EC 3.1.3.27
   H2O + Phosphatidylglycerophosphate (dihexadec-9-enoyl, n-C16:1) => Phosphatidylglycerol (dihexadec-9-enoyl, n-C16:1) + Phosphate  (periplasm)
   Genes: WP_027917812.1

85. Phosphatidylglycerol phosphate phosphatase (periplasm, n-C18:0), EC 3.1.3.27
   H2O + Phosphatidylglycerophosphate (dioctadecanoyl, n-C18:0) => Phosphatidylglycerol (dioctadecanoyl, n-C18:0) + Phosphate  (periplasm)
   Genes: WP_027917812.1

86. Phosphatidylglycerol phosphate phosphatase (periplasm, n-C18:1), EC 3.1.3.27
   H2O + Phosphatidylglycerophosphate (dioctadec-11-enoyl, n-C18:1) => Phosphatidylglycerol (dioctadec-11-enoyl, n-C18:1) + Phosphate  (periplasm)
   Genes: WP_027917812.1

87. Phospholipase A1 (phosphatidylethanolamine, n-C16:0) (periplasm), EC 3.1.1.32
   H2O + Phosphatidylethanolamine (dihexadecanoyl, n-C16:0) => 2-Acyl-sn-glycero-3-phosphoethanolamine (n-C16:0) + H+ + Hexadecanoate (n-C16:0)  (periplasm)

88. Phospholipase A1 (phosphatidylethanolamine, n-C16:1) (periplasm)
   H2O + Phosphatidylethanolamine (dihexadec-9enoyl, n-C16:1) => 2-Acyl-sn-glycero-3-phosphoethanolamine (n-C16:1) + H+ + Hexadecenoate (n-C16:1)  (periplasm)

89. Phospholipase A1 (phosphatidylethanolamine, n-C18:0) (periplasm), EC 3.1.1.32
   H2O + Phosphatidylethanolamine (dioctadecanoyl, n-C18:0) => 2-Acyl-sn-glycero-3-phosphoethanolamine (n-C18:0) + H+ + Octadecanoate (n-C18:0)  (periplasm)

90. Phospholipase A1 (phosphatidylethanolamine, n-C18:1) (periplasm)
   H2O + Phosphatidylethanolamine (dioctadec-11-enoyl, n-C18:1) => 2-Acyl-sn-glycero-3-phosphoethanolamine (n-C18:1) + H+ + Octadecenoate (n-C18:1)  (periplasm)

91. Phospholipase A2 (phosphatidylethanolamine, n-C18:1) (periplasm)
   H2O + Phosphatidylethanolamine (dioctadec-11-enoyl, n-C18:1) => 1-Acyl-sn-glycero-3-phosphoethanolamine (n-C18:1) + H+ + Octadecenoate (n-C18:1)  (periplasm)

92. Lysophospholipase L1  2 acylglycerophosphoethanolamine  n C181   periplasm
   1-Acyl-sn-glycero-3-phosphoethanolamine (n-C18:1) + H2O => Sn-Glycero-3-phosphoethanolamine + H+ + Vaccenic acid  (periplasm)
   Genes: WP_079227219.1

93. Choline phosphate phosphatase, EC 3.1.3.75
   Choline phosphate + H2O => Choline + Phosphate  (cytosol)
   Genes: WP_079230079.1

94. Choline kinase, EC 2.7.1.32
   ATP + Choline => ADP + Choline phosphate + H+  (cytosol)